Cardiolipin Biosynthesis CL(10:0/20:0/22:0/23:0) (SMP0600853)

Organism: Rattus norvegicus
Category: Metabolite Pathway / Metabolic
Propagated by homology from SMP0178992

Summary:
Cardiolipin (CL) is an important component of the inner mitochondrial membrane where it constitutes about 20% of the total lipid composition. It is essential for the optimal function of numerous enzymes that are involved in mitochondrial energy metabolism (Wikipedia). Cardiolipin biosynthesis occurs mainly in the mitochondria, but there also exists an alternative synthesis route for CDP-diacylglycerol that takes place in the endoplasmic reticulum. This second route may supplement this pathway. All membrane-localized enzymes are coloured dark green in the image. First, dihydroxyacetone phosphate (or glycerone phosphate) from glycolysis is used by the cytosolic enzyme glycerol-3-phosphate dehydrogenase [NAD(+)] to synthesize sn-glycerol 3-phosphate. Second, the mitochondrial outer membrane enzyme glycerol-3-phosphate acyltransferase esterifies an acyl-group to the sn-1 position of sn-glycerol 3-phosphate to form 1-acyl-sn-glycerol 3-phosphate (lysophosphatidic acid or LPA). Third, the enzyme 1-acyl-sn-glycerol-3-phosphate acyltransferase converts LPA into phosphatidic acid (PA or 1,2-diacyl-sn-glycerol 3-phosphate) by esterifying an acyl-group to the sn-2 position of the glycerol backbone. PA is then transferred to the inner mitochondrial membrane to continue cardiolipin synthesis. Fourth, magnesium-dependent phosphatidate cytidylyltransferase catalyzes the conversion of PA into CDP-diacylglycerol. Fifth, CDP-diacylglycerol--glycerol-3-phosphate 3-phosphatidyltransferase synthesizes phosphatidylglycerophosphate (PGP). Sixth, phosphatidylglycerophosphatase and protein-tyrosine phosphatase dephosphorylates PGP to form phosphatidylglycerol (PG). Last, cardiolipin synthase catalyzes the synthesis of cardiolipin by transferring a phosphatidyl group from a second CDP-diacylglycerol to PG. It requires a divalent metal cation cofactor.

References:
PMID 15057822, PMID 22673903, PMID 15489334, PMID 15632090